Sulfolipid Biosynthesis in an organism or community that the file does not name
Subsystem of ModelinRefCondition_ribflv_c (bgoli/cbmpy-dev), a genome-scale metabolic model of an organism or community that the file does not name. It holds 10 reactions.
The model file names no subsystems; reactions are grouped by the subsystem or pathway that their identifiers have in BiGG, VMH, KEGG or MetaCyc, so a group may be only a fragment of its pathway.

1. UDP-6-sulfo-6-deoxyglucose sulfohydrolase (SQD1), EC 3.13.1.1
   H+ + UDPglucose + Sulfite → H2O + UDP-6-sulfoquinovose  (cytosol)

2. sulfoquinovosyltransferase  (n-C18_2) (SQD2_182_9_12)
   H2O + 1,2-Diacyl-sn-glycerol (dioctadec-9-12-dienoyl, n-C18_2) + UDP-6-sulfoquinovose → H+ + UDP + Sulfoquinovosyldiacylglycerol (n-C18_2)  (cytosol)

3. sulfoquinovosyltransferase  (n-C18_0) (SQD2_180)
   H2O + 1,2-Diacyl-sn-glycerol (dioctadecanoyl, n-C18_0) + UDP-6-sulfoquinovose → H+ + UDP + Sulfoquinovosyldiacylglycerol (n-C18_0)  (cytosol)

4. sulfoquinovosyltransferase  (n-C18_1) (SQD2_181_9)
   H2O + 1,2-Diacyl-sn-glycerol (dioctadec-9-enoyl, n-C18_1) + UDP-6-sulfoquinovose → H+ + UDP + Sulfoquinovosyldiacylglycerol (n-C18_1)  (cytosol)

5. sulfoquinovosyltransferase  (n-C18_4) (SQD2_184_6_9_12_15)
   H2O + 1,2-Diacyl-sn-glycerol (dioctadec-6-9-12-15-tetraenoyl, n-C18_4) + UDP-6-sulfoquinovose → H+ + UDP + Sulfoquinovosyldiacylglycerol (n-C18_4)  (cytosol)

6. sulfoquinovosyltransferase  (n-C18_3) (SQD2_183_9_12_15)
   H2O + 1,2-Diacyl-sn-glycerol (dioctadec-9-12-15-trienoyl, n-C18_3) + UDP-6-sulfoquinovose → H+ + UDP + Sulfoquinovosyldiacylglycerol (n-C18_3)  (cytosol)

7. sulfoquinovosyltransferase  (n-C16_1) (SQD2_161)
   H2O + 1,2-Diacyl-sn-glycerol (dihexadec-9-enoyl, n-C16_1) + UDP-6-sulfoquinovose → H+ + UDP + Sulfoquinovosyldiacylglycerol (n-C16_1)  (cytosol)

8. sulfoquinovosyltransferase  (n-C16_0) (SQD2_160)
   H2O + 1,2-Diacyl-sn-glycerol (dihexadecanoyl, n-C16_0) + UDP-6-sulfoquinovose → H+ + UDP + Sulfoquinovosyldiacylglycerol (n-C16_0)  (cytosol)

9. sulfoquinovosyltransferase  (n-C18_1) (SQD2_181)
   H2O + 1,2-Diacyl-sn-glycerol (dioctadec-11-enoyl, n-C18_1) + UDP-6-sulfoquinovose → H+ + UDP + Sulfoquinovosyldiacylglycerol (n-C18_1)  (cytosol)

10. sulfoquinovosyltransferase  (n-C18_3) (SQD2_183_6_9_12)
   H2O + 1,2-Diacyl-sn-glycerol (dioctadec-6-9-12-trienoyl, n-C18_3) + UDP-6-sulfoquinovose → H+ + UDP + Sulfoquinovosyldiacylglycerol (n-C18_3)  (cytosol)